Glutamate Metabolism in Escherichia coli str. K-12 substr. MG1655
Subsystem of edd-s34l368t13-arcA-1L (JBEI/edd), a genome-scale metabolic model of Escherichia coli str. K-12 substr. MG1655. It holds 6 reactions and 11 genes.

1. glutaminase (GLUNpp), EC 3.5.1.2
   L-Glutamine + H2O -> L-Glutamate + Ammonium  (periplasm)
   Genes: ansB [b2957]

2. glutamine synthetase (GLNS), EC 6.3.1.2
   ATP + L-Glutamate + Ammonium -> ADP + L-Glutamine + H+ + Phosphate  (cytoplasm)
   Genes: glnA [b3870] or puuA [b1297]

3. glutaminase (GLUN), EC 3.5.1.2
   L-Glutamine + H2O -> L-Glutamate + Ammonium  (cytoplasm)
   Genes: pabB [b1812] or glsA [b0485] or glsB [b1524]

4. Glutamate Decarboxylase (GLUDC), EC 4.1.1.15
   L-Glutamate + H+ -> 4-Aminobutanoate + CO2  (cytoplasm)
   Genes: gadA [b3517] or gadB [b1493]

5. glutamate dehydrogenase (NADP) (GLUDy), EC 1.4.1.4
   L-Glutamate + H2O + NADP+ <-> 2-Oxoglutarate + H+ + NADPH + Ammonium  (cytoplasm)
   Genes: gdhA [b1761]

6. glutamate synthase (NADPH) (GLUSy), EC 1.4.1.13
   2-Oxoglutarate + L-Glutamine + H+ + NADPH -> 2 L-Glutamate + NADP+  (cytoplasm)
   Genes: gltB [b3212] and gltD [b3213]

Genes: glnA, puuA, gadA, gadB, gdhA, pabB, glsA, glsB, ansB, gltB, gltD